AGORA2 Staphylococcus aureus M0663: Transport, extracellular (part 2 of 2)
Organism: Staphylococcus aureus M0663
189 reactions and 147 genes.

89. Glycyl-L-proline transport via ABC system
   ATP [cytosol] + Glycylproline [extracellular space] + H2O [cytosol] → ADP [cytosol] + Glycylproline [cytosol] + H+ [cytosol] + phosphate [cytosol]
   Genes: (B459_RS12260 or B459_RS12280) or (B459_RS12290 or B459_RS12250) or (B459_RS12275 or B459_RS12255) or B459_RS08135 or (B459_RS04900 or B459_RS12270 or B459_RS12265)

90. Glycyl-L-tyrosine transport via ABC system
   ATP [cytosol] + Glycyl-L-tyrosine [extracellular space] + H2O [cytosol] → ADP [cytosol] + Glycyl-L-tyrosine [cytosol] + H+ [cytosol] + phosphate [cytosol]
   Genes: (B459_RS12280 or B459_RS12260) or (B459_RS12250 or B459_RS12290) or (B459_RS12255 or B459_RS12275) or B459_RS08135 or (B459_RS04900 or B459_RS12265 or B459_RS12270)

91. Glycine Reversible Transport via Proton Symport
   Glycine [extracellular space] + H+ [extracellular space] ⇌ Glycine [cytosol] + H+ [cytosol]
   Genes: 1213723.3.1639_7.peg or 1213723.3.2333_7.peg

92. H2O Transport via Diffusion
   H2O [extracellular space] ⇌ H2O [cytosol]

93. h2s transport (diffusion)
   Hydrogen sulfide [extracellular space] ⇌ Hydrogen sulfide [cytosol]

94. Heme transport via ABC system, EC 3.6.3.41
   ATP [cytosol] + H2O [cytosol] + Protoheme [extracellular space] → ADP [cytosol] + H+ [cytosol] + Protoheme [cytosol] + phosphate [cytosol]
   Genes: B459_RS06730 and B459_RS06725 and (B459_RS06735 or B459_RS04300 or B459_RS12495)

95. Mercury (Hg+2) ABC transporter
   ATP [cytosol] + H2O [cytosol] + Hg2+ [cytosol] → ADP [cytosol] + H+ [cytosol] + Hg2+ [extracellular space] + phosphate [cytosol]
   Genes: B459_RS08575

96. Transport of L-Histidine by Y+ Transporter
   L-histidine [cytosol] ⇌ L-histidine [extracellular space]
   Genes: 1213723.3.2211_16.peg

97. L-isoleucine reversible transport via proton symport
   H+ [extracellular space] + L-isoleucine [extracellular space] ⇌ H+ [cytosol] + L-isoleucine [cytosol]
   Genes: B459_RS05235 or B459_RS04650 or B459_RS14365

98. Transport of L-Isoleucine  via Sodium Symport
   L-isoleucine [extracellular space] + Sodium [extracellular space] → L-isoleucine [cytosol] + Sodium [cytosol]
   Genes: 1213723.3.1304_27.peg

99. Inosine Transport in via Proton Symport, Reversible
   H+ [extracellular space] + Inosine [extracellular space] ⇌ H+ [cytosol] + Inosine [cytosol]
   Genes: B459_RS10070

100. Lactose transport via PEP:Pyr PTS, EC 2.8.3.1
   Lactose [extracellular space] + Phosphoenolpyruvate [cytosol] → Lactose 6-phosphate [cytosol] + Pyruvate [cytosol]
   Genes: B459_RS06800 or B459_RS06805 or B459_RS06800

101. L-leucine reversible transport via proton symport
   H+ [extracellular space] + L-leucine [extracellular space] ⇌ H+ [cytosol] + L-leucine [cytosol]
   Genes: B459_RS14365 or B459_RS04650 or B459_RS05235

102. Transport of L-Leucine via Sodium Symport
   L-leucine [extracellular space] + Sodium [extracellular space] → L-leucine [cytosol] + Sodium [cytosol]
   Genes: 1213723.3.1304_27.peg

103. L-lysine transport out via proton antiport (cytoplasm to extracellular)
   H+ [extracellular space] + L-lysine [cytosol] → H+ [cytosol] + L-lysine [extracellular space]
   Genes: B459_RS11455

104. L-Lactate Reversible Transport via Proton Symport
   H+ [extracellular space] + L-lactate [extracellular space] ⇌ H+ [cytosol] + L-lactate [cytosol]
   Genes: B459_RS07645 or B459_RS04275

105. na1[c]/malate symporter
   L-malate [extracellular space] + Sodium [extracellular space] ⇌ L-malate [cytosol] + Sodium [cytosol]
   Genes: B459_RS09250

106. L-malate reversible transport via proton symport
   H+ [extracellular space] + L-malate [extracellular space] ⇌ H+ [cytosol] + L-malate [cytosol]
   Genes: B459_RS09250

107. maltohexaose transport via ABC system
   ATP [cytosol] + H2O [cytosol] + Maltohexaose [extracellular space] → ADP [cytosol] + H+ [cytosol] + Maltohexaose [cytosol] + phosphate [cytosol]
   Genes: B459_RS04795 or B459_RS04800 or B459_RS04785 or B459_RS04790

108. Maltotriose transport via ABC system, EC 3.6.3
   ATP [cytosol] + H2O [cytosol] + maltotriose [extracellular space] → ADP [cytosol] + H+ [cytosol] + maltotriose [cytosol] + phosphate [cytosol]
   Genes: B459_RS04785 and B459_RS04795 and B459_RS04790 and B459_RS04800

109. maltose transport via ABC system, EC 3.6.3.19
   ATP [cytosol] + H2O [cytosol] + Maltose [extracellular space] → ADP [cytosol] + H+ [cytosol] + Maltose [cytosol] + phosphate [cytosol]
   Genes: B459_RS04785 or B459_RS04785 or (B459_RS04800 and B459_RS04795 and B459_RS04790)

110. maltose transport via PEP:Pyr PTS
   Maltose [extracellular space] + Phosphoenolpyruvate [cytosol] → Maltose 6-phosphate [cytosol] + Pyruvate [cytosol]
   Genes: B459_RS04925 and unknown gene and B459_RS04925 and B459_RS12720

111. Mannose-6-phosphate transport via phosphate antiport
   D-Mannose 6-phosphate [extracellular space] + 2 phosphate [cytosol] → D-Mannose 6-phosphate [cytosol] + 2 phosphate [extracellular space]
   Genes: B459_RS04825

112. mannose transport via ABC transporter
   ATP [cytosol] + H2O [cytosol] + D-Mannose [extracellular space] → ADP [cytosol] + H+ [cytosol] + D-Mannose [cytosol] + phosphate [cytosol]

113. D-mannose transport via PEP:Pyr PTS
   D-Mannose [extracellular space] + Phosphoenolpyruvate [cytosol] → D-Mannose 6-phosphate [cytosol] + Pyruvate [cytosol]
   Genes: B459_RS08990 and B459_RS08990 and B459_RS12720 and B459_RS08990 and unknown gene

114. L-methionyl-L-alanine transport via ABC system
   ATP [cytosol] + H2O [cytosol] + L-methionyl-L-alanine [extracellular space] → ADP [cytosol] + H+ [cytosol] + L-methionyl-L-alanine [cytosol] + phosphate [cytosol]
   Genes: (B459_RS12280 or B459_RS12260) or (B459_RS12290 or B459_RS12250) or (B459_RS12255 or B459_RS12275) or B459_RS08135 or (B459_RS12270 or B459_RS12265 or B459_RS04900)

115. D-methionine transport via ABC system
   ATP [cytosol] + H2O [cytosol] + D-Methionine [extracellular space] → ADP [cytosol] + H+ [cytosol] + D-Methionine [cytosol] + phosphate [cytosol]
   Genes: (B459_RS05865 or B459_RS11520) and unknown gene and (B459_RS11525 or B459_RS05870)

116. L-methionine S-oxide transport via ABC system
   ATP [cytosol] + H2O [cytosol] + L-Methionine Sulfoxide [extracellular space] → ADP [cytosol] + H+ [cytosol] + L-Methionine Sulfoxide [cytosol] + phosphate [cytosol]
   Genes: unknown gene and (B459_RS11525 or B459_RS05870) and (B459_RS05865 or B459_RS11520)

117. L-methionine R-oxide transport via ABC system
   ATP [cytosol] + H2O [cytosol] + L-methionine-R-sulfoxide [extracellular space] → ADP [cytosol] + H+ [cytosol] + L-methionine-R-sulfoxide [cytosol] + phosphate [cytosol]
   Genes: (B459_RS05865 or B459_RS11520) and unknown gene and (B459_RS05870 or B459_RS11525)

118. L-methionine transport via ABC system
   ATP [cytosol] + H2O [cytosol] + L-methionine [extracellular space] → ADP [cytosol] + H+ [cytosol] + L-methionine [cytosol] + phosphate [cytosol]
   Genes: 1213723.3.2573_28.peg or 1213723.3.2575_26.peg or 1213723.3.371_23.peg or 1213723.3.727_23.peg

119. L-methionine reversible transport via proton symport
   H+ [extracellular space] + L-methionine [extracellular space] ⇌ H+ [cytosol] + L-methionine [cytosol]
   Genes: 1213723.3.2221.peg

120. Menaquinone Secretion/ Uptake (Menaquinone 8)
   Menaquinone 8 [cytosol] ⇌ Menaquinone 8 [extracellular space]

121. mannitol transport via PEP:Pyr PTS
   D-Mannitol [extracellular space] + Phosphoenolpyruvate [cytosol] → D-Mannitol 1-phosphate [cytosol] + Pyruvate [cytosol]
   Genes: B459_RS06600 and B459_RS12720 and B459_RS06610 and unknown gene and B459_RS06600

122. manganese transport via ABC system, EC 3.6.3.35
   ATP [cytosol] + H2O [cytosol] + Mn2+ [extracellular space] → ADP [cytosol] + H+ [cytosol] + Mn2+ [cytosol] + phosphate [cytosol]
   Genes: unknown gene and B459_RS10615 and B459_RS10610 and B459_RS10620

123. manganese transport in via proton symport
   H+ [extracellular space] + Mn2+ [extracellular space] → H+ [cytosol] + Mn2+ [cytosol]
   Genes: B459_RS12825

124. Menaquinone 7 secretion
   Menaquinone 7 [cytosol] → Menaquinone 7 [extracellular space]

125. Nicotinic acid transport by proton symport reversible
   H+ [cytosol] + Nicotinate [cytosol] ⇌ H+ [extracellular space] + Nicotinate [extracellular space]

126. sodium transport out via proton antiport
   H+ [extracellular space] + Sodium [cytosol] → H+ [cytosol] + Sodium [extracellular space]
   Genes: (B459_RS10600 or B459_RS08000 or B459_RS12360) or (B459_RS07315 and (B459_RS12360 or B459_RS08000 or B459_RS10600))

127. Nicotinamide transport by proton symport reversible
   H+ [cytosol] + Nicotinamide [cytosol] ⇌ H+ [extracellular space] + Nicotinamide [extracellular space]

128. Transport of Ammonium ion, EC 3.2.1.18
   Ammonium [extracellular space] ⇌ Ammonium [cytosol]

129. nickel transport via ABC system, EC 3.6.3.24
   ATP [cytosol] + H2O [cytosol] + nickel [extracellular space] → ADP [cytosol] + H+ [cytosol] + nickel [cytosol] + phosphate [cytosol]
   Genes: B459_RS09265

130. nitrate transport in via proton symport
   H+ [extracellular space] + Nitrate [extracellular space] → H+ [cytosol] + Nitrate [cytosol]
   Genes: B459_RS07745

131. nitrate transport in via nitrite antiport
   Nitrite [cytosol] + Nitrate [extracellular space] → Nitrite [extracellular space] + Nitrate [cytosol]
   Genes: 1213723.3.2284_15.peg

132. O2 transport in via diffusion
   O2 [extracellular space] → O2 [cytosol]

133. Lead (Pb+2) ABC transporter
   ATP [cytosol] + H2O [cytosol] + Lead [cytosol] → ADP [cytosol] + H+ [cytosol] + Lead [extracellular space] + phosphate [cytosol]
   Genes: B459_RS08575

134. pimelate transport via diffusion, reversible
   Pimelate [extracellular space] ⇌ Pimelate [cytosol]

135. phosphate transport via ABC system, EC 3.6.3.27
   ATP [cytosol] + H2O [cytosol] + phosphate [extracellular space] → ADP [cytosol] + H+ [cytosol] + 2 phosphate [cytosol]
   Genes: B459_RS14270 and B459_RS14275 and B459_RS14260 and B459_RS14265

136. PIt6b irreversible
   H+ [extracellular space] + phosphate [extracellular space] → H+ [cytosol] + phosphate [cytosol]
   Genes: B459_RS10775

137. PIt7ir
   3 Sodium [extracellular space] + phosphate [extracellular space] → 3 Sodium [cytosol] + phosphate [cytosol]
   Genes: B459_RS04250

138. Pantothenate sodium symporter
   Sodium [extracellular space] + (R)-Pantothenate [extracellular space] → Sodium [cytosol] + (R)-Pantothenate [cytosol]
   Genes: 1213723.3.1840_1.peg

139. Diphosphate export via proton symport
   H+ [cytosol] + Diphosphate [cytosol] → H+ [extracellular space] + Diphosphate [extracellular space]
   Genes: B459_RS10775

140. Transport of Proline via Pat4
   L-proline [extracellular space] ⇌ L-proline [cytosol]
   Genes: B459_RS10330

141. L proline transport in via proton symport
   H+ [extracellular space] + L-proline [extracellular space] → H+ [cytosol] + L-proline [cytosol]
   Genes: B459_RS10330

142. Na+/Proline-L Symporter
   Sodium [extracellular space] + L-proline [extracellular space] → Sodium [cytosol] + L-proline [cytosol]
   Genes: B459_RS17180

143. Putrescine-ABC transport, EC 3.6.3.31
   ATP [cytosol] + H2O [cytosol] + Putrescine [extracellular space] → ADP [cytosol] + H+ [cytosol] + phosphate [cytosol] + Putrescine [cytosol]
   Genes: B459_RS12795 and B459_RS12800 and B459_RS12805 and unknown gene and B459_RS12810 and unknown genes

144. riboflavin transport in via proton symport reversible
   H+ [extracellular space] + Riboflavin [extracellular space] ⇌ H+ [cytosol] + Riboflavin [cytosol]
   Genes: B459_RS14730

145. salicin transport via PEP:Pyr PTS
   Phosphoenolpyruvate [cytosol] + Salicin [extracellular space] → Pyruvate [cytosol] + Salicin 6-phosphate [cytosol]
   Genes: unknown genes and B459_RS12720 and unknown genes

146. D sorbitol transport via PEPPyr PTS
   Phosphoenolpyruvate [cytosol] + D-glucitol [extracellular space] → Pyruvate [cytosol] + D-Sorbitol 6-phosphate [cytosol]
   Genes: B459_RS12720 and unknown genes

147. L-serine reversible transport via proton symport
   H+ [extracellular space] + L-serine [extracellular space] ⇌ H+ [cytosol] + L-serine [cytosol]
   Genes: B459_RS07995 or B459_RS15995

148. Siroheme transport via ABC system
   ATP [cytosol] + H2O [cytosol] + Siroheme [extracellular space] → ADP [cytosol] + H+ [cytosol] + phosphate [cytosol] + Siroheme [cytosol]

149. sulfate transport in via proton symport
   H+ [extracellular space] + sulfate [extracellular space] ⇌ H+ [cytosol] + sulfate [cytosol]

150. spermidine transport via ABC system, EC 3.6.3.31
   ATP [cytosol] + H2O [cytosol] + Spermidine [extracellular space] → ADP [cytosol] + H+ [cytosol] + phosphate [cytosol] + Spermidine [cytosol]
   Genes: unknown genes and B459_RS12810 and B459_RS12805 and unknown gene and B459_RS12795 and B459_RS12800

151. succinate transport via proton symport
   H+ [extracellular space] + Succinate [extracellular space] ⇌ H+ [cytosol] + Succinate [cytosol]

152. sucrose transport via PEP:Pyr PTS, EC 2.7.1.69
   Phosphoenolpyruvate [cytosol] + Sucrose [extracellular space] → Pyruvate [cytosol] + Sucrose 6-phosphate [cytosol]
   Genes: B459_RS07700 and unknown gene and B459_RS07700 and B459_RS12720

153. Thymidine Transport in via Proton Symport Reversible
   H+ [extracellular space] + Thymidine [extracellular space] ⇌ H+ [cytosol] + Thymidine [cytosol]
   Genes: B459_RS10070

154. Thymidine Transport in via Sodium Symport
   Sodium [extracellular space] + Thymidine [extracellular space] → Sodium [cytosol] + Thymidine [cytosol]
   Genes: B459_RS05265

155. thiamine transport via ABC system
   ATP [cytosol] + H2O [cytosol] + Thiamin [extracellular space] → ADP [cytosol] + H+ [cytosol] + phosphate [cytosol] + Thiamin [cytosol]
   Genes: B459_RS12685 and unknown gene and B459_RS12680

156. Trimethylamine N-oxide transport via proton symport, reversible
   H+ [extracellular space] + Trimethylamine N-oxide [extracellular space] ⇌ H+ [cytosol] + Trimethylamine N-oxide [cytosol]

157. Trimethylamine transport via proton symport, reversible
   H+ [extracellular space] + trimethylamine [extracellular space] ⇌ H+ [cytosol] + trimethylamine [cytosol]

158. trehalose transport via PEP:Pyr PTS, EC 2.7.1.69
   Phosphoenolpyruvate [cytosol] + Trehalose [extracellular space] → Pyruvate [cytosol] + alpha,alpha-Trehalose 6-phosphate [cytosol]
   Genes: unknown gene and B459_RS05925 and B459_RS12720 and B459_RS05925

159. uracil transport in via proton symport
   H+ [extracellular space] + uracil [extracellular space] → H+ [cytosol] + uracil [cytosol]
   Genes: B459_RS13330

160. Urea Transport via Facilitate Diffusion
   Urea [extracellular space] ⇌ Urea [cytosol]
   Genes: B459_RS07250

161. Uridine Transport in via Proton Symport Reversible
   H+ [extracellular space] + Uridine [extracellular space] ⇌ H+ [cytosol] + Uridine [cytosol]
   Genes: B459_RS10070

162. Uridine Transport in via Sodium Symport
   Sodium [extracellular space] + Uridine [extracellular space] → Sodium [cytosol] + Uridine [cytosol]
   Genes: B459_RS05265

163. L-valine reversible transport via proton symport
   H+ [extracellular space] + L-valine [extracellular space] ⇌ H+ [cytosol] + L-valine [cytosol]
   Genes: B459_RS14365 or B459_RS04650 or B459_RS05235

164. L-Valine Transport in via Sodium Symport
   Sodium [extracellular space] + L-valine [extracellular space] → Sodium [cytosol] + L-valine [cytosol]
   Genes: 1213723.3.1304_27.peg

165. xanthine transport in via proton symport
   H+ [extracellular space] + Xanthine [extracellular space] → H+ [cytosol] + Xanthine [cytosol]
   Genes: 1213723.3.324.peg

166. zinc transport via ABC system, EC 3.6.3.5
   ATP [cytosol] + H2O [cytosol] + Zinc [extracellular space] → ADP [cytosol] + H+ [cytosol] + phosphate [cytosol] + Zinc [cytosol]
   Genes: B459_RS15345 and unknown gene and B459_RS15350

167. Major Facilitator (Mfs) Tcdb:2.A.18.6.3
   L-glutamate [extracellular space] + Sodium [extracellular space] → L-glutamate [cytosol] + Sodium [cytosol]
   Genes: B459_RS07535

168. Free Diffusion
   formaldehyde [extracellular space] ⇌ formaldehyde [cytosol]

169. Major Facilitator(MFS) TCDB:2.A.1.14.6
   Chloride [extracellular space] ⇌ Chloride [cytosol]

170. 7-Aminoclonazepam transport, reversible, hypothetical reaction
   7-Aminoclonazepam [extracellular space] ⇌ 7-Aminoclonazepam [cytosol]

171. 7-Amino Nitrozepam transport, reversible, hypothetical reaction
   7-Amino Nitrozepam [extracellular space] ⇌ 7-Amino Nitrozepam [cytosol]

172. Chloramphenicol transport, reversible, hypothetical reaction
   Chloramphenicol [extracellular space] ⇌ Chloramphenicol [cytosol]

173. Clonazepam transport, reversible, hypothetical reaction
   Clonazepam [extracellular space] ⇌ Clonazepam [cytosol]

174. Nitrosochloramphenicol transport, reversible, hypothetical reaction
   Nitrosochloramphenicol [extracellular space] ⇌ Nitrosochloramphenicol [cytosol]

175. Nitrazepam transport, reversible, hypothetical reaction
   Nitrazepam, Benzalin, Neozepam [extracellular space] ⇌ Nitrazepam, Benzalin, Neozepam [cytosol]

176. Adenosylcobalamin transport via ABC system
   Adenosylcobalamin [extracellular space] + ATP [cytosol] + H2O [cytosol] → Adenosylcobalamin [cytosol] + ADP [cytosol] + H+ [cytosol] + phosphate [cytosol]
   Genes: 1213723.3.2073_55.peg or 1213723.3.524_55.peg

177. Release of B12 by SIMPle Diffusion
   Adenosylcobalamin [cytosol] → Adenosylcobalamin [extracellular space]

178. Cob(1)alamin transport via ABC system, EC 3.6.3.33
   ATP [cytosol] + Cob(I)alamin [extracellular space] + H2O [cytosol] → ADP [cytosol] + Cob(I)alamin [cytosol] + H+ [cytosol] + phosphate [cytosol]

179. Cobalamin secretion
   Cob(I)alamin [cytosol] → Cob(I)alamin [extracellular space]

180. Copper transport via ABC system, EC 3.6.3.4
   ATP [cytosol] + Cu2+ [extracellular space] + H2O [cytosol] → ADP [cytosol] + Cu2+ [cytosol] + H+ [cytosol] + phosphate [cytosol]
   Genes: B459_RS08575

181. Copper export via ATPase, EC 3.6.3, 3.6.3.4
   ATP [cytosol] + Cu2+ [cytosol] + H2O [cytosol] → ADP [cytosol] + Cu2+ [extracellular space] + H+ [cytosol] + phosphate [cytosol]
   Genes: B459_RS08575

182. H+/K+ Gastric/Non-Gastric P-ATPase And ABC ATPase, EC 3.6.3.10, 3.6.3.12
   ATP [cytosol] + H2O [cytosol] + potassium [extracellular space] → ADP [cytosol] + H+ [extracellular space] + potassium [cytosol] + phosphate [cytosol]
   Genes: (B459_RS06455 or B459_RS04115) or (B459_RS04110 or B459_RS06460) or (B459_RS04120 or B459_RS06450)

183. potassium transport via uniport reversible (facilitated diffusion)
   potassium [extracellular space] ⇌ potassium [cytosol]

184. potassium proton antiporter irreversible
   H+ [extracellular space] + potassium [cytosol] → H+ [cytosol] + potassium [extracellular space]
   Genes: B459_RS12740

185. ammonium transport out via K+ antiport
   potassium [cytosol] + Ammonium [extracellular space] → potassium [extracellular space] + Ammonium [cytosol]
   Genes: B459_RS06275

186. magnesium transport via ABC system, EC 3.6.3.2
   ATP [cytosol] + H2O [cytosol] + magnesium [extracellular space] → ADP [cytosol] + H+ [cytosol] + magnesium [cytosol] + phosphate [cytosol]

187. magnesium transport in/out via permease (no H+)
   magnesium [cytosol] ⇌ magnesium [extracellular space]
   Genes: B459_RS07695 or B459_RS07545

188. D-ribose transport out via ABC system
   ATP [cytosol] + H2O [cytosol] + D-ribose [cytosol] → ADP [cytosol] + H+ [cytosol] + phosphate [cytosol] + D-ribose [extracellular space]
   Genes: unknown genes and B459_RS05060

189. D-ribose transport via ABC system, EC 3.6.3.17
   ATP [cytosol] + H2O [cytosol] + D-ribose [extracellular space] → ADP [cytosol] + H+ [cytosol] + phosphate [cytosol] + D-ribose [cytosol]
   Genes: (unknown gene and B459_RS05060 and unknown genes or B459_RS05065